iCZ843_M_2 (abzuniga22/gem3), a genome-scale metabolic model of an organism or community that the file does not name: subsystems with one or two reactions
The model file names no subsystems; reactions are grouped by the subsystem or pathway that their identifiers have in BiGG, VMH, KEGG or MetaCyc, so a group may be only a fragment of its pathway.

1. nitrate transport, extracellular
   Nitrate [extracellular] <=> Nitrate [cytoplasm]
   Genes: maker_Scaffold_390-augustus-gene-0.114
Subsystem: NO3 transport

1. Selenite transport via diffusion, cytosol
   Selenite [extracellular] <=> Selenite [cytoplasm]
2. presqualene-diphosphate synthase, EC 2.5.1.103, 2.5.1.21, 2.5.1.96
   2 trans,trans-Farnesyl diphosphate => Diphosphate + Presqualene diphosphate  (cytoplasm)
   Genes: maker_Scaffold_1166-augustus-gene-0.31
Subsystem: Inorganic Ion Transport and Metabolism

1. 3-Phospho-D-glycerate transport, glycosome to cytosol
   3-Phospho-D-glycerate [glyoxysome] <=> 3-Phospho-D-glycerate [cytoplasm]
2. phosphate peroxisomal transport via proton symport
   H+ [cytoplasm] + Phosphate [cytoplasm] <=> H+ [glyoxysome] + Phosphate [glyoxysome]
   Genes: (maker_Scaffold_708-augustus-gene-0.102) or (genemark_Scaffold_132-abinit-gene-0.10) or (maker_Scaffold_210-snap-gene-0.15)
Subsystem: Transport, Glycosomal

1. alanine aminotransferase, mitochondrial
   2-Oxoglutarate + L-Alanine <=> L-Glutamate + Pyruvate  (mitochondrion)
   Genes: maker_Scaffold_234-augustus-gene-0.195
Subsystem: Aminobenzoate degradation

1. alanine---tRNA ligase, EC 6.1.1.7
   L-Alanine + ATP + tRNA(Ala) => L-Alanyl-tRNA(Ala) + AMP + 2 H+ + Diphosphate  (mitochondrion)
2. L-aspartate oxidase, mitochondria, EC 1.4.3.16, 1.4.3.2
   L-Aspartate + H2O + O2 => Hydrogen peroxide + Ammonium + Oxaloacetate  (mitochondrion)
   Genes: maker_Scaffold_1512-augustus-gene-0.87
Subsystem: Alanine and Aspartate Metabolism

1. aspartate aminotransferase, chloroplast, EC 2.6.1.1
   2-Oxoglutarate + L-Aspartate <=> L-Glutamate + Oxaloacetate  (chloroplast)
   Genes: maker_Scaffold_1084-augustus-gene-0.39
Subsystem: Alanine and aspartate metabolism;Glycine, serine and threonine metabolism

1. asparaginase, EC 3.5.1.1, 3.5.1.38, 3.5.5.4
   L-Asparagine + H+ + H2O => L-Aspartate + Ammonium  (glyoxysome)
   Genes: maker_Scaffold_459-snap-gene-0.212
Subsystem: Alanine and aspartate metabolism;Nitrogen metabolism

1. acetyl-CoA:D-glucosamine-6-phosphate N-acetyltransferase
   Acetyl-CoA + D-Glucosamine 6-phosphate => N-Acetyl-D-glucosamine 6-phosphate + Coenzyme A + H+  (cytoplasm)
   Genes: maker_Scaffold_33-augustus-gene-0.118
Subsystem: Aminosugar metabolism

1. N-Acetyl-D-glucosamine 1-phosphate 1,6-phosphomutase, EC 5.4.2.3
   N-Acetyl-D-glucosamine 6-phosphate <=> N-Acetyl-D-glucosamine 1-phosphate  (cytoplasm)
   Genes: maker_Scaffold_1137-augustus-gene-0.117
Subsystem: Aminosugars metabolism

1. alpha-Aminobutyryl histidine hydrolase, EC 3.4.13.18, 3.4.13.20, 3.4.13.3
   4-Aminobutanoate + L-Histidine => H2O + Homocarnosine  (cytoplasm)
   Genes: maker_Scaffold_20-augustus-gene-0.58
Subsystem: Urea cycle and metabolism of amino groups

1. L-ascorbate:oxygen oxidoreductase, EC 1.10.3.3
   2 Ascorbate + O2 => 2 Dehydroascorbate + 2 H2O  (thylakoid)
   Genes: maker_Scaffold_1851-snap-gene-0.13
2. glutathione:dehydroascorbate oxidoreductase, EC 1.8.5.1
   Dehydroascorbate + 2 Reduced glutathione => Ascorbate + Oxidized glutathione  (thylakoid)
   Genes: maker_Scaffold_485-augustus-gene-0.116
Subsystem: Ascorbate and aldarate metabolism

1. delta8,24-cholestadien-3beta-ol delta7-delta8-isomerase, EC 5.3.3.5
   Zymosterol => 5alpha-Cholesta-7,24-dien-3beta-ol  (cytoplasm)
   Genes: (maker_Scaffold_459-snap-gene-0.192) or (augustus_masked_Scaffold_234-abinit-gene-0.31)
Subsystem: Sterol Metabolism

1. trans-2-enoyl-CoA reductase (18:0) (NADPH), EC 1.3.1, 1.3.1.38, 1.3.1.93
   H+ + Nicotinamide adenine dinucleotide phosphate - reduced + (2E)-Octadecenoyl-CoA => Nicotinamide adenine dinucleotide phosphate + Stearoyl-CoA (n-C18:0CoA)  (cytoplasm)
   Genes: maker_Scaffold_208-augustus-gene-0.138
Subsystem: Fatty acid synthesis

1. phosphoribulokinase, EC 2.7.1.19
   ATP + D-Ribulose 5-phosphate => ADP + H+ + D-Ribulose 1,5-bisphosphate  (chloroplast)
   Genes: maker_Scaffold_1221-augustus-gene-0.35
Subsystem: Calvin cycle/Pentose phosphate pathway

1. serine O-acetyltransferase, EC 2.3.1.30
   Acetyl-CoA + L-Serine => O-Acetyl-L-serine + Coenzyme A  (chloroplast)
   Genes: (maker_Scaffold_1599-augustus-gene-0.12) or (maker_Scaffold_234-augustus-gene-0.185)
2. serine O-acetyltransferase, mitochondria, EC 2.3.1.30
   Acetyl-CoA + L-Serine => O-Acetyl-L-serine + Coenzyme A  (mitochondrion)
   Genes: (maker_Scaffold_1599-augustus-gene-0.12) or (maker_Scaffold_234-augustus-gene-0.185)
Subsystem: Cysteine metabolism;Sulfur metabolism

1. Palmitate:CoA ligase (AMP-forming), EC 6.2.1.3
   ATP + Coenzyme A + Hexadecanoate (n-C16:0) => AMP + Palmitoyl-CoA (n-C16:0CoA) + Diphosphate  (cytoplasm)
   Genes: (augustus_masked_Scaffold_1561-abinit-gene-0.1) or (maker_Scaffold_1111-augustus-gene-0.38) or (maker_Scaffold_255-augustus-gene-0.122)
2. long-chain acyl-CoA synthetase (18:0), EC 6.2.1.3
   ATP + Coenzyme A + octadecanoate (n-C18:0) => AMP + octadecanoyl-coa + Diphosphate  (cytoplasm)
   Genes: (genemark_Scaffold_2156-abinit-gene-0.5) or (maker_Scaffold_1111-augustus-gene-0.38) or (augustus_masked_Scaffold_1561-abinit-gene-0.1) or (maker_Scaffold_255-augustus-gene-0.122)
Subsystem: Fatty acid activation

1. glutamate---cysteine ligase, EC 6.3.2.2
   ATP + L-Cysteine + L-Glutamate => ADP + gamma-L-Glutamyl-L-cysteine + H+ + Phosphate  (chloroplast)
   Genes: maker_Scaffold_2346-augustus-gene-0.12
Subsystem: Glutamate metabolism;Glutathione metabolism

1. glutamate dehydrogenase, EC 1.4.1.2, 1.4.1.3, 1.4.1.4
   L-Glutamate + H2O + Nicotinamide adenine dinucleotide => 2-Oxoglutarate + H+ + Nicotinamide adenine dinucleotide - reduced + Ammonium  (chloroplast)
   Genes: maker_Scaffold_102-augustus-gene-0.30
Subsystem: Glutamate metabolism;Nitrogen metabolism;Arginine and proline metabolism

1. aspartate-semialdehyde dehydrogenase, EC 1.2.1.11
   4-Phospho-L-aspartate + H+ + Nicotinamide adenine dinucleotide phosphate - reduced => L-Aspartate 4-semialdehyde + Nicotinamide adenine dinucleotide phosphate + Phosphate  (chloroplast)
2. homoserine dehydrogenase, EC 1.1.1.3
   L-Aspartate 4-semialdehyde + H+ + Nicotinamide adenine dinucleotide phosphate - reduced => L-Homoserine + Nicotinamide adenine dinucleotide phosphate  (chloroplast)
   Genes: maker_Scaffold_843-augustus-gene-0.114
Subsystem: Glycine, serine and threonine metabolism;Lysine biosynthesis

1. dihydrolipoamide dehydrogenase (E3), chloroplast, EC 1.8.1, 1.8.1.4
   Dihydrolipoamide + Nicotinamide adenine dinucleotide <=> H+ + Lipoamide + Nicotinamide adenine dinucleotide - reduced  (chloroplast)
   Genes: maker_Scaffold_69-snap-gene-0.89
Subsystem: Glycolysis / Gluconeogenesis;Alanine and aspartate metabolism;Glycine, serine and threonine metabolism

1. Pyruvate decarboxylase, chloroplast, EC 4.1.1.1
   2-(alpha-Hydroxyethyl)thiamine diphosphate => Acetaldehyde + Thiamine diphosphate  (chloroplast)
   Genes: maker_Scaffold_1070-snap-gene-0.70
2. Pyruvate decarboxylase, EC 4.1.1.1
   2-(alpha-Hydroxyethyl)thiamine diphosphate => Acetaldehyde + Thiamine diphosphate  (mitochondrion)
   Genes: maker_Scaffold_1070-snap-gene-0.70
Subsystem: Glycolysis / Gluconeogenesis;Pyruvate metabolism

1. Arylformamidase, EC 3.5.1.9
   H2O + L-Formylkynurenine => Formate + H+ + L-Kynurenine  (cytoplasm)
   Genes: maker_Scaffold_382-snap-gene-0.58
Subsystem: Tryptophan metabolism

1. malate synthase, chloroplast, EC 2.3.3.9
   Acetyl-CoA + Glyoxylate + H2O => Coenzyme A + H+ + L-Malate  (chloroplast)
2. malate synthase, mitochondrial, EC 2.3.3.9
   Acetyl-CoA + Glyoxylate + H2O => Coenzyme A + H+ + L-Malate  (mitochondrion)
Subsystem: Glyoxylate metabolism;Pyruvate metabolism

1. mannosyl-oligosaccharide 1,2-alpha-mannosidase (asnglcnacglcnacman(man(manman)man)manmanman)
   Asn(-b1)GlcNAc(4-b1)GlcNAc(4-b1)Man[(6-a1)Man[(6-a1)Man(2-a1)Man](3-a1)Man(2-a1)Man](3-a1)Man(2-a1)Man(2-a1)Man + H2O => Asn(-b1)GlcNAc(4-b1)GlcNAc(4-b1)Man[(6-a1)Man[(6-a1)Man(2-a1)Man](3-a1)Man](3-a1)Man(2-a1)Man(2-a1)Man + D-Mannose  (cytoplasm)
Subsystem: High-mannose type N-glycan biosynthesis

1. linoleate 13-lipoxygenase, EC 1.13.11.12, 1.13.11.33
   linoleic acid (all cis C18:2) n-6 + O2 => (9Z,11E)-(13S)-13-Hydroperoxyoctadeca-9,11-dienoic acid  (cytoplasm)
   Genes: GL433835.1.92
2. linoleoyl-CoA delta6-desaturase
   H+ + linoleic acid (all cis C18:2) n-6 + Nicotinamide adenine dinucleotide - reduced + O2 => 2 H2O + gamma-linolenic acid + Nicotinamide adenine dinucleotide  (cytoplasm)
   Genes: (maker_Scaffold_1346-augustus-gene-0.80) or (maker_Scaffold_978-augustus-gene-0.11)
Subsystem: Linoleic acid metabolism

1. LL-diaminopimelate aminotransferase
   L-Glutamate + H+ + H2O + 2,3,4,5-Tetrahydrodipicolinate <=> LL-2,6-Diaminoheptanedioate + 2-Oxoglutarate  (cytoplasm)
   Genes: maker_Scaffold_2104-augustus-gene-0.15
Subsystem: Lysine metabolism

1. dihydrodipicolinate reductase, EC 1.5.1.34
   2,3-Dihydrodipicolinate + H+ + Nicotinamide adenine dinucleotide phosphate - reduced => Nicotinamide adenine dinucleotide phosphate + 2,3,4,5-Tetrahydrodipicolinate  (cytoplasm)
   Genes: maker_Scaffold_3-augustus-gene-0.186
Subsystem: Tetrahydrobiopterin

1. carbon-monoxide:acceptor oxidoreductase
   Carbon monoxide + Flavin adenine dinucleotide oxidized + H2O <=> CO2 + Flavin adenine dinucleotide reduced  (cytoplasm)
Subsystem: Methane metabolism

1. acireductone dioxygenase, EC 1.13.11.54
   1,2-Dihydroxy-5-(methylthio)pent-1-en-3-one + O2 => 2-Keto-4-methylthiobutyric acid + Formate + H+  (cytoplasm)
   Genes: maker_Scaffold_1114-augustus-gene-0.43
Subsystem: Methionine and cysteine metabolism

1. S-adenosylmethioninamine:putrescine 3-aminopropyltransferase, mitochondria, EC 2.5.1.16
   S-Adenosylmethioninamine + Putrescine => 5-Methylthioadenosine + H+ + Spermidine  (mitochondrion)
   Genes: maker_Scaffold_369-snap-gene-0.129
Subsystem: Methionine metabolism;Urea cycle and metabolism of amino groups

1. deamino-NAD+ nucleotidohydrolase
   Deamino-NAD+ + H2O => AMP + 2 H+ + Nicotinate D-ribonucleotide  (cytoplasm)
   Genes: maker_Scaffold_532-augustus-gene-0.57
Subsystem: Nucleotide interconversion

1. 4-oxoglutaramate generation (non-enzymatic)
   4-Imidazolone-5-propanoate + H+ + 2 H2O + 0.5 O2 => 4-oxoglutaramate + Formate + Ammonium  (cytoplasm)
2. Hydrolysis (non-enzymatic)
   4-oxoglutaramate + H2O => 2-Oxoglutarate + Ammonium  (cytoplasm)
Subsystem: Nitrogen metabolism;Histidine metabolism

1. prolyl 4-hydroxylase, EC 1.14.11, 1.14.11.2
   2-Oxoglutarate + O2 + L-Proline => trans-4-Hydroxy-L-proline (protein-linked) + CO2 + Succinate  (cytoplasm)
   Genes: (genemark_Scaffold_1323-abinit-gene-0.14) or (genemark_Scaffold_1526-abinit-gene-0.22) or (genemark_Scaffold_313-abinit-gene-0.13) or (genemark_Scaffold_41-abinit-gene-0.38) or (maker_Scaffold_1323-snap-gene-0.54)
Subsystem: Amino acid metabolism: Proline and Arginine metabolism

1. ATP:pantetheine-4'-phosphate adenylyltransferase, EC 2.7.7.3
   ATP + 2 H+ + Pantetheine 4'-phosphate <=> Dephospho-CoA + Diphosphate  (cytoplasm)
   Genes: maker_Scaffold_62-snap-gene-0.86
Subsystem: Cofactor and Prosthetic Group Biosynthesis, Pantothenate and CoA Biosynthesis

1. biliverdin reductase (nad(p)h), EC 1.3.1.24
   Biliverdin + H+ + Nicotinamide adenine dinucleotide phosphate - reduced => Bilirubin + Nicotinamide adenine dinucleotide phosphate  (chloroplast)
Subsystem: Heme Degradation

1. IDP-apyrase, EC 3.6.1.5, 3.6.1.6, 3.6.1.64
   H2O + IDP => H+ + IMP + Phosphate  (cytoplasm)
   Genes: genemark_Scaffold_651-abinit-gene-0.33
2. 3'-Phospho-5'-adenylyl sulfate 3'-phosphohydrolase, EC 3.1.3.7
   H2O + 3'-Phosphoadenylyl sulfate => Adenosine 5'-phosphosulfate + Phosphate  (cytoplasm)
   Genes: (genemark_Scaffold_588-abinit-gene-0.8) or (maker_Scaffold_588-augustus-gene-0.31)
Subsystem: Nucleotides

1. phosphoribosylamine---glycine ligase, EC 6.3.4.13
   ATP + Glycine + 5-Phospho-beta-D-ribosylamine => ADP + N1-(5-Phospho-D-ribosyl)glycinamide + 2 H+ + Phosphate  (cytoplasm)
2. phosphoribosylformylglycinamidine cyclo-ligase, EC 6.3.3.1
   ATP + 2-(Formamido)-N1-(5-phospho-D-ribosyl)acetamidine => ADP + 5-amino-1-(5-phospho-D-ribosyl)imidazole + Phosphate  (cytoplasm)
   Genes: maker_Scaffold_766-augustus-gene-0.39
Subsystem: Purine metabolism (De novo)

1. Lactoylglutathione lyase, EC 4.4.1.5
   Reduced glutathione + Methylglyoxal => (R)-S-Lactoylglutathione  (cytoplasm)
   Genes: maker_Scaffold_141-snap-gene-0.167
Subsystem: Methylglyoxal Metabolism

1. pyruvate synthase, EC 1.2.7.1, 1.2.7.11
   Coenzyme A + 2 Oxidized ferredoxin + Pyruvate => Acetyl-CoA + CO2 + 2 Reduced ferredoxin + H+  (chloroplast)
Subsystem: Pyruvate metabolism;CO2 fixation

1. ATP:FMN adenylyltransferase, EC 2.7.7.2
   ATP + FMN + 2 H+ => Flavin adenine dinucleotide oxidized + Diphosphate  (cytoplasm)
   Genes: maker_Scaffold_374-augustus-gene-0.166
Subsystem: Cofactor biosynthesis: Riboflavin biosynthesis

1. sucrose-phosphate phosphatase, EC 3.1.3.24
   H2O + sucrose-6-phosphate => Phosphate + Sucrose  (cytoplasm)
   Genes: maker_Scaffold_318-augustus-gene-0.34
Subsystem: Glycogen and sucrose metabolism

1. Aconitate hydratase, glyoxysome, EC 4.2.1.3
   Citrate <=> Isocitrate  (glyoxysome)
   Genes: (genemark_Scaffold_2059-abinit-gene-0.4) or (augustus_masked_Scaffold_2192-abinit-gene-0.4)
2. 2-oxoglutarate dehydrogenase E2 component, EC 2.3.1.61
   Coenzyme A + H+ + S-Succinyldihydrolipoamide <=> Dihydrolipoamide + Succinyl-CoA  (mitochondrion)
   Genes: maker_Scaffold_463-augustus-gene-0.102
Subsystem: TCA cycle

1. malate dehydrogenase, chloroplast, EC 1.1.1.299, 1.1.1.37
   H+ + Nicotinamide adenine dinucleotide - reduced + Oxaloacetate => L-Malate + Nicotinamide adenine dinucleotide  (chloroplast)
   Genes: maker_Scaffold_895-snap-gene-0.40
Subsystem: TCA cycle;Carbon fixation;CO2 fixation

1. Isocitrate dehydrogenase (NADP+), reversible, EC 1.1.1.42
   Isocitrate + Nicotinamide adenine dinucleotide phosphate <=> 2-Oxoglutarate + CO2 + Nicotinamide adenine dinucleotide phosphate - reduced  (chloroplast)
   Genes: maker_Scaffold_126-snap-gene-0.176
2. succinyl-CoA ligase (ADP-forming), EC 6.2.1.5
   ATP + Coenzyme A + H+ + Succinate => ADP + Phosphate + Succinyl-CoA  (mitochondrion)
   Genes: maker_Scaffold_498-augustus-gene-0.16 and genemark_Scaffold_129-abinit-gene-0.9
Subsystem: TCA cycle;CO2 fixation

1. phosphoenolpyruvate carboxykinase, mitochondria, EC 4.1.1.49
   ATP + Oxaloacetate => ADP + CO2 + Phosphoenolpyruvate  (mitochondrion)
   Genes: (maker_Scaffold_1178-augustus-gene-0.46) or (maker_Scaffold_1214-augustus-gene-0.70)
Subsystem: TCA cycle;Pyruvate metabolism;Carbon fixation

1. 3-(4-Hydroxyphenyl)pyruvate keto-enol-isomerase, EC 5.3.2.1, 5.3.2.6
   3-(4-Hydroxyphenyl)pyruvate <=> 2-Hydroxy-3-(4-hydroxyphenyl)propenoate  (cytoplasm)
Subsystem: Tyrosine metabolism

1. allophanate hydrolase, mitochondria, EC 3.5.1.54
   Allophanate + 3 H+ + H2O => 2 CO2 + 2 Ammonium  (mitochondrion)
   Genes: maker_Scaffold_1936-snap-gene-0.28
2. urea carboxylase, EC 6.3.4.6
   ATP + Bicarbonate + Urea => ADP + Allophanate + 2 H+ + Phosphate  (cytoplasm)
   Genes: augustus_masked_Scaffold_805-abinit-gene-0.15
Subsystem: Urea degradation

1. 2-oxoisovalerate dehydrogenase (acylating; 3-methyl-2-oxopentanoate), mitochondrial, EC 1.2.1, 1.2.1.25
   (S)-3-Methyl-2-oxopentanoate + Coenzyme A + Nicotinamide adenine dinucleotide => (S)-2-Methylbutanoyl-CoA + CO2 + Nicotinamide adenine dinucleotide - reduced  (mitochondrion)
   Genes: (maker_Scaffold_814-augustus-gene-0.25) or (genemark_Scaffold_179-abinit-gene-0.24) or (maker_Scaffold_635-augustus-gene-0.162)
Subsystem: Valine, leucine, and isoleucine metabolism

1. branched-chain-amino-acid transaminase, chloroplast, EC 2.6.1.42
   (S)-3-Methyl-2-oxopentanoate + L-Glutamate <=> 2-Oxoglutarate + L-Isoleucine  (chloroplast)
   Genes: maker_Scaffold_1306-snap-gene-0.47
Subsystem: Valine, leucine and isoleucine degradation;Valine, leucine and isoleucine biosynthesis

1. Pyridoxamine:oxygen oxidoreductase (deaminating), EC 1.4.3.5
   H2O + O2 + Pyridoxamine => Hydrogen peroxide + Ammonium + Pyridoxal  (cytoplasm)
   Genes: (maker_Scaffold_591-augustus-gene-0.61) or (maker_Scaffold_593-augustus-gene-0.84)
Subsystem: Pyridoxine Metabolism

1. thiamine diphosphokinase, EC 2.7.6.2
   ATP + Thiamin => AMP + H+ + Thiamine diphosphate  (cytoplasm)
   Genes: genemark_Scaffold_260-abinit-gene-0.30
2. thiamine-diphosphate kinase, EC 2.7.4.15, 2.7.6.2
   ATP + Thiamine diphosphate => ADP + Thiamin triphosphate  (cytoplasm)
   Genes: genemark_Scaffold_260-abinit-gene-0.30
Subsystem: Thiamine metabolism